NUCLEOTIDE METABOLISM in an organism or community that the file does not name
Subsystem of reduced_model_S36 (LewisLabUCSD/iCHO3K), a genome-scale metabolic model of an organism or community that the file does not name. It holds 163 reactions and 151 genes.

1. adenylate kinase (ADK1), EC 2.7.4.3
   atp c10h12n5o13p3 + amp c10h12n5o7p <-> 2 adp c10h12n5o10p2  (cytosol)
   Genes: Cmpk1 or Ak1 or Ak5 or Ak7 or Ak8 or Ak9 or LOC100774576

2. adenylate kinase, mitochondrial (ADK1m), EC 2.7.4.3
   atp c10h12n5o13p3 + amp c10h12n5o7p <-> 2 adp c10h12n5o10p2  (mitochondrion)
   Genes: Ak2 or Ak3 or LOC100774512 or Ak4

3. adentylate kinase (GTP) (ADK3m), EC 2.7.4.10, 2.7.4.4
   gtp c10h12n5o14p3 + amp c10h12n5o7p <-> adp c10h12n5o10p2 + gdp c10h12n5o11p2  (mitochondrion)
   Genes: Ak3

4. adenylate cyclase (ADNCYC), EC 4.6.1.1
   atp c10h12n5o13p3 -> diphosphate + camp c10h11n5o6p  (cytosol)
   Genes: Adcy1 or Adcy2 or Adcy3 or Adcy4 or Adcy5 or Adcy6 or Adcy7 or Adcy9 or Adcy10 or LOC113837458

5. adenosine kinase, nucleus (ADNK1n), EC 2.7.1.20, 2.7.1.74
   atp c10h12n5o13p3 + adenosine -> H+ + adp c10h12n5o10p2 + amp c10h12n5o7p  (nucleus)
   Genes: Adk

6. ADPribose diphosphatase (ADPRDP), EC 3.6.1.13
   h2o + adpribose c15h21n5o14p2 -> amp c10h12n5o7p + 2 H+ + alpha-d-ribose 5-phosphate  (cytosol)
   Genes: Nudt5 or Adprm

7. ATP diphosphohydrolase (ATPH1e), EC 3.6.1.5
   2 h2o + atp c10h12n5o13p3 -> 2 H+ + 2 phosphate + amp c10h12n5o7p  (extracellular space)
   Genes: Entpd3 or Entpd2 or Entpd5 or Entpd1 or Entpd6 or Entpd3

8. ATP diphosphohydrolase (ATPH2e), EC 3.1.3, 3.1.3.2, 3.6.1.15
   h2o + adp c10h12n5o10p2 -> H+ + phosphate + amp c10h12n5o7p  (extracellular space)
   Genes: Entpd3 or Entpd2 or Entpd5 or Entpd1 or Entpd6 or Entpd8

9. 3',5'-bisphosphate nucleotidase (BPNT), EC 3.1.3.7, 3.1.3.97
   h2o + adenosine 3',5'-bismonophosphate -> amp c10h12n5o7p + phosphate  (cytosol)
   Genes: Bpnt1

10. ATPcytidine 5-phosphotransferase (CYTDK1), EC 2.7.1.213, 2.7.1.48
   atp c10h12n5o13p3 + cytidine -> H+ + adp c10h12n5o10p2 + cmp c9h12n3o8p  (cytosol)
   Genes: Uck1 or Uck2

11. cytidylate kinase (CMP) (CYTK1), EC 2.7.4.14, 2.7.4.25
   atp c10h12n5o13p3 + cmp c9h12n3o8p <-> adp c10h12n5o10p2 + cdp c9h12n3o11p2  (cytosol)
   Genes: Cmpk1 or Ak9 or Ak7 or Ak8

12. cytidylate kinase (CMP,dGTP) (CYTK10)
   dgtp c10h12n5o13p3 + cmp c9h12n3o8p <-> cdp c9h12n3o11p2 + dgdp c10h12n5o10p2  (cytosol)
   Genes: Cmpk1

13. cytidylate kinase (CMP)(GTP) (CYTK3)
   gtp c10h12n5o14p3 + cmp c9h12n3o8p <-> gdp c10h12n5o11p2 + cdp c9h12n3o11p2  (cytosol)
   Genes: Cmpk1 or Ak9 or Ak5 or Ak7 or Ak8

14. cytidylate kinase (dCMP) (CYTK5)
   ctp c9h12n3o14p3 + dcmp c9h12n3o7p <-> cdp c9h12n3o11p2 + dcdp c9h12n3o10p2  (cytosol)
   Genes: Cmpk1

15. cytidylate kinase (CMP,CTP) (CYTK6)
   ctp c9h12n3o14p3 + cmp c9h12n3o8p <-> 2 cdp c9h12n3o11p2  (cytosol)
   Genes: Cmpk1

16. cytidylate kinase (CMP,UTP) (CYTK7)
   Uridine 5'-triphosphate + cmp c9h12n3o8p <-> udp c9h11n2o12p2 + cdp c9h12n3o11p2  (cytosol)
   Genes: Cmpk1

17. cytidylate kinase (CMP,dATP) (CYTK8)
   datp c10h12n5o12p3 + cmp c9h12n3o8p <-> cdp c9h12n3o11p2 + dadp c10h12n5o9p2  (cytosol)
   Genes: Cmpk1

18. cytidylate kinase (CMP,dCTP) (CYTK9)
   cmp c9h12n3o8p + dctp c9h12n3o13p3 <-> cdp c9h12n3o11p2 + dcdp c9h12n3o10p2  (cytosol)
   Genes: Cmpk1

19. nucleoside-diphosphate kinase (ATP:CDP) (NDPK3), EC 2.7.4.6
   atp c10h12n5o13p3 + cdp c9h12n3o11p2 <-> adp c10h12n5o10p2 + ctp c9h12n3o14p3  (cytosol)
   Genes: LOC100765627 or Nme7 or Nme3 or Ak9

20. Dna-Directed Rna Polymerase (HMR_7161)
   0.18 atp c10h12n5o13p3 + 0.34 gtp c10h12n5o14p3 + 0.3 ctp c9h12n3o14p3 + 0.18 Uridine 5'-triphosphate -> diphosphate + rna  (cytosol)
   Genes: LOC100766101 or Polr3b or Ripor1 or Polr2b or Polr3e or Polr1h or Polr1a or Tut7 or LOC100773010 or Polr2e or Polrmt or Polr2f or Polr2c or LOC100765719 or Polr3g or Papolg or Polr3gl or Polr1b or Polr3f or Tut4 or Polr1e or Polr2d or Polr2k or Polr3a or Tut1 or LOC100765374 or Polr2h or Tent2 or Polr2g or Polr3d or Polr1c or LOC100761930 or Nqo1 or Polr2a or Polr3c or Polr1d or Papolb

21. Exodeoxyribonuclease Iii (HMR_7164)
   h2o + rna -> 0.18 amp c10h12n5o7p + 0.18 ump c9h11n2o9p + 0.3 cmp c9h12n3o8p + 0.34 gmp c10h12n5o8p  (cytosol)
   Genes: Rad1 or Rad9a or Trex2 or Trex1

22. dUTP:cytidine 5-phosphotransferase (r0531)
   cytidine + dutp c9h11n2o14p3 <-> H+ + cmp c9h12n3o8p + dudp c9h11n2o11p2  (cytosol)
   Genes: Uck1 or Uck2

23. nucleoside-diphosphatase (dUDP) (NDP8), EC 3.6.1.23
   h2o + dudp c9h11n2o11p2 -> H+ + phosphate + dump c9h11n2o8p  (cytosol)
   Genes: Dtymk

24. thymidylate synthase (TMDS), EC 2.1.1.45
   5,10-methylenetetrahydrofolate + dump c9h11n2o8p -> 7,8-dihydrofolate + dtmp c10h13n2o8p  (cytosol)
   Genes: Tyms

25. 2-deoxynucleoside 5-phosphate N-hydrolase (DNPH4)
   2 h2o + dtmp c10h13n2o8p -> d-ribitol 5-phosphate + thymine c5h6n2o2  (cytosol)
   Genes: Dnph1

26. dTMP kinase (DTMPK), EC 2.7.4.12, 2.7.4.13, 2.7.4.9
   atp c10h12n5o13p3 + dtmp c10h13n2o8p <-> adp c10h12n5o10p2 + dtdp c10h13n2o11p2  (cytosol)
   Genes: Dtymk

27. nucleoside-diphosphate kinase (ATP:dTDP) (NDPK4), EC 2.7.4.6
   atp c10h12n5o13p3 + dtdp c10h13n2o11p2 <-> adp c10h12n5o10p2 + dttp c10h13n2o14p3  (cytosol)
   Genes: LOC100765627 or Nme7 or Nme3 or Ak9

28. dTTP diphosphatase (DTTPDP)
   h2o + dttp c10h13n2o14p3 -> H+ + diphosphate + dtmp c10h13n2o8p  (cytosol)
   Genes: Dctpp1

29. uridylate kinase (dUMP) (URIDK2)
   atp c10h12n5o13p3 + dump c9h11n2o8p <-> adp c10h12n5o10p2 + dudp c9h11n2o11p2  (cytosol)
   Genes: Cmpk1 or Dtymk

30. Nucleoside-diphosphate kinase (ATP:dUDP) (NDPK6), EC 2.7.4.6
   atp c10h12n5o13p3 + dudp c9h11n2o11p2 <-> adp c10h12n5o10p2 + dutp c9h11n2o14p3  (cytosol)
   Genes: LOC100765627 or Nme7 or Nme3 or Ak9

31. dUTP:uridine 5-phosphotransferase Pyrimidine metabolism EC:2.7.1.48 (r1156)
   dutp c9h11n2o14p3 + uridine <-> H+ + ump c9h11n2o9p + dudp c9h11n2o11p2  (cytosol)
   Genes: Uck2 or Uck1 or Uckl1

32. UMP kinase (UMPK), EC 2.7.4.14, 2.7.4.22, 2.7.4.4
   atp c10h12n5o13p3 + ump c9h11n2o9p <-> adp c10h12n5o10p2 + udp c9h11n2o12p2  (cytosol)
   Genes: Cmpk1

33. cytidylate kinase (dCMP,UTP) (CYTK14)
   Uridine 5'-triphosphate + dcmp c9h12n3o7p <-> udp c9h11n2o12p2 + dcdp c9h12n3o10p2  (cytosol)
   Genes: Cmpk1

34. cytidylate kinase (dCMP,dGTP) (CYTK11)
   dgtp c10h12n5o13p3 + dcmp c9h12n3o7p <-> dgdp c10h12n5o10p2 + dcdp c9h12n3o10p2  (cytosol)
   Genes: Cmpk1

35. cytidylate kinase (dCMP,dCTP) (CYTK12)
   dctp c9h12n3o13p3 + dcmp c9h12n3o7p <-> 2 dcdp c9h12n3o10p2  (cytosol)
   Genes: Cmpk1

36. cytidylate kinase (dCMP,dATP) (CYTK13)
   datp c10h12n5o12p3 + dcmp c9h12n3o7p <-> dadp c10h12n5o9p2 + dcdp c9h12n3o10p2  (cytosol)
   Genes: Cmpk1

37. adenylate kinase (d form) (ADKd)
   datp c10h12n5o12p3 + damp c10h12n5o6p <-> 2 dadp c10h12n5o9p2  (cytosol)
   Genes: Cmpk1 or Ak5

38. deoxyadenylate kinase (DADK1)
   atp c10h12n5o13p3 + damp c10h12n5o6p <-> adp c10h12n5o10p2 + dadp c10h12n5o9p2  (cytosol)
   Genes: Cmpk1 or Ak1 or Ak5 or Ak7 or Ak8 or Ak9

39. deoxyadenylate kinase (GTP) (DADK3)
   gtp c10h12n5o14p3 + damp c10h12n5o6p <-> gdp c10h12n5o11p2 + dadp c10h12n5o9p2  (cytosol)
   Genes: Cmpk1

40. Nucleoside-diphosphate kinase (ATP:dADP) (NDPK8), EC 2.7.4.6
   atp c10h12n5o13p3 + dadp c10h12n5o9p2 <-> adp c10h12n5o10p2 + datp c10h12n5o12p3  (cytosol)
   Genes: LOC100765627 or Nme7 or Nme3 or Ak9

41. dATP diphosphatase (DATPDP)
   h2o + datp c10h12n5o12p3 -> H+ + diphosphate + damp c10h12n5o6p  (cytosol)
   Genes: Dctpp1

42. 2-deoxynucleoside 5-phosphate N-hydrolase (DNPH2)
   2 h2o + damp c10h12n5o6p -> adenine + d-ribitol 5-phosphate  (cytosol)
   Genes: Dnph1

43. purine-nucleoside phosphorylase (Adenosine) (PUNP1), EC 2.4.2.1
   phosphate + adenosine <-> adenine + alpha-d-ribose 1-phosphate  (cytosol)
   Genes: Pnp

44. purine-nucleoside phosphorylase (Xanthosine) (PUNP7), EC 2.4.2.-, 2.4.2.1
   phosphate + xanthosine <-> alpha-d-ribose 1-phosphate + xanthine  (cytosol)
   Genes: Pnp

45. 5'-nucleotidase (dAMP) (NTD6), EC 3.1.3.5, 3.1.3.89
   h2o + damp c10h12n5o6p -> phosphate + deoxyadenosine  (cytosol)
   Genes: Nt5c2 or Nt5c or Nt5c1b or Nt5c1a or Nt5c3a or Nt5e

46. Deoxyadenosine deaminase (DADA), EC 3.5.4.4
   H+ + h2o + deoxyadenosine -> ammonium + deoxyinosine  (cytosol)
   Genes: Ada

47. deoxyadenosine kinase (DADNK), EC 2.7.1.145, 2.7.1.74, 2.7.1.76
   atp c10h12n5o13p3 + deoxyadenosine -> H+ + adp c10h12n5o10p2 + damp c10h12n5o6p  (cytosol)
   Genes: Adk

48. UMP kinase (dATP) (UMPK5)
   datp c10h12n5o12p3 + ump c9h11n2o9p <-> udp c9h11n2o12p2 + dadp c10h12n5o9p2  (cytosol)
   Genes: Cmpk1

49. nucleoside-diphosphate kinase (ATP:UDP) (NDPK2), EC 2.7.4.6
   atp c10h12n5o13p3 + udp c9h11n2o12p2 <-> adp c10h12n5o10p2 + Uridine 5'-triphosphate  (cytosol)
   Genes: LOC100765627 or Nme7 or Nme3 or Ak9

50. CTP synthase (NH4) (CTPS1), EC 6.3.4.2
   atp c10h12n5o13p3 + ammonium + Uridine 5'-triphosphate -> 2 H+ + phosphate + adp c10h12n5o10p2 + ctp c9h12n3o14p3  (cytosol)
   Genes: Ctps1 or Ctps2

51. UMP kinase (CTP) (UMPK2)
   ctp c9h12n3o14p3 + ump c9h11n2o9p <-> udp c9h11n2o12p2 + cdp c9h12n3o11p2  (cytosol)
   Genes: Cmpk1

52. ribonucleoside-diphosphate reductase (CDP) (RNDR3), EC 1.17.4.1
   reduced thioredoxin + cdp c9h12n3o11p2 -> h2o + oxidized thioredoxin + dcdp c9h12n3o10p2  (cytosol)
   Genes: Rrm1 and (Rrm2b or Rrm2)

53. cytidylate kinase (dCMP) (CYTK2), EC 2.7.4.13, 2.7.4.14, 2.7.4.25
   atp c10h12n5o13p3 + dcmp c9h12n3o7p <-> adp c10h12n5o10p2 + dcdp c9h12n3o10p2  (cytosol)
   Genes: Cmpk1 or Ak9 or Ak7 or Ak8

54. cytidylate kinase (dCMP)(GTP) (CYTK4)
   gtp c10h12n5o14p3 + dcmp c9h12n3o7p <-> gdp c10h12n5o11p2 + dcdp c9h12n3o10p2  (cytosol)
   Genes: Cmpk1 or Ak5 or Ak7 or Ak8

55. nucleoside-diphosphatase (dCDP) (NDP6), EC 3.6.1.12, 3.6.1.6
   h2o + dcdp c9h12n3o10p2 -> H+ + phosphate + dcmp c9h12n3o7p  (cytosol)
   Genes: Dctpp1

56. 2-deoxynucleoside 5-phosphate N-hydrolase (DNPH3)
   2 h2o + dcmp c9h12n3o7p -> d-ribitol 5-phosphate + cytosine  (cytosol)
   Genes: Dnph1

57. nucleoside-diphosphate kinase (ATP:dCDP) (NDPK7), EC 2.7.4.6
   atp c10h12n5o13p3 + dcdp c9h12n3o10p2 <-> adp c10h12n5o10p2 + dctp c9h12n3o13p3  (cytosol)
   Genes: LOC100765627 or Nme7 or Nme3 or Ak9

58. dCTP diphosphatase (DCTPDP)
   h2o + dctp c9h12n3o13p3 -> H+ + diphosphate + dcmp c9h12n3o7p  (cytosol)
   Genes: Dctpp1

59. UMP kinase (dCTP) (UMPK6)
   ump c9h11n2o9p + dctp c9h12n3o13p3 <-> udp c9h11n2o12p2 + dcdp c9h12n3o10p2  (cytosol)
   Genes: Cmpk1

60. ribonucleoside-diphosphate reductase (UDP) (RNDR4), EC 1.17.4.1
   reduced thioredoxin + udp c9h11n2o12p2 -> h2o + oxidized thioredoxin + dudp c9h11n2o11p2  (cytosol)
   Genes: Rrm1 and (Rrm2b or Rrm2)

61. thioredoxin reductase (NADPH) (TRDR), EC 1.6.4.5, 1.8.1.9
   H+ + NADPH + oxidized thioredoxin -> NADP+ + reduced thioredoxin  (cytosol)
   Genes: Txnrd1 or Txnrd3

62. ribonucleoside-diphosphate reductase (ADP) (RNDR1), EC 1.17.4.1
   adp c10h12n5o10p2 + reduced thioredoxin -> h2o + oxidized thioredoxin + dadp c10h12n5o9p2  (cytosol)
   Genes: Rrm1 and (Rrm2b or Rrm2)

63. UMP kinase (UTP) (UMPK3)
   Uridine 5'-triphosphate + ump c9h11n2o9p <-> 2 udp c9h11n2o12p2  (cytosol)
   Genes: Cmpk1

64. UMP kinase (GTP) (UMPK4)
   gtp c10h12n5o14p3 + ump c9h11n2o9p <-> gdp c10h12n5o11p2 + udp c9h11n2o12p2  (cytosol)
   Genes: Cmpk1

65. UMP kinase (dGTP) (UMPK7)
   dgtp c10h12n5o13p3 + ump c9h11n2o9p <-> udp c9h11n2o12p2 + dgdp c10h12n5o10p2  (cytosol)
   Genes: Cmpk1

66. deoxyguanylate kinase (dGMP:ATP) (DGK1), EC 2.7.4.12, 2.7.4.13, 2.7.4.8
   atp c10h12n5o13p3 + dgmp c10h12n5o7p <-> adp c10h12n5o10p2 + dgdp c10h12n5o10p2  (cytosol)
   Genes: Guk1

67. Nucleoside-diphosphate kinase (ATP:dGDP) (NDPK5), EC 2.7.4.6
   atp c10h12n5o13p3 + dgdp c10h12n5o10p2 <-> adp c10h12n5o10p2 + dgtp c10h12n5o13p3  (cytosol)
   Genes: LOC100765627 or Nme7 or Nme3 or Ak9

68. guanylate kinase (GMP:ATP) (GK1), EC 2.7.4.8
   atp c10h12n5o13p3 + gmp c10h12n5o8p <-> adp c10h12n5o10p2 + gdp c10h12n5o11p2  (cytosol)
   Genes: Guk1

69. GMP reductase (GMPR), EC 1.7.1.7
   2 H+ + NADPH + gmp c10h12n5o8p -> ammonium + NADP+ + imp c10h11n4o8p  (cytosol)
   Genes: Gmpr2 or Gmpr

70. adenylosuccinate synthase (ADSS), EC 6.3.4.4
   l-aspartate(1-) + gtp c10h12n5o14p3 + imp c10h11n4o8p -> 2 H+ + phosphate + gdp c10h12n5o11p2 + n6-(1,2-dicarboxyethyl)-amp  (cytosol)
   Genes: Adss2 or Adss1

71. adenylosuccinate lyase (ADSL1)
   n6-(1,2-dicarboxyethyl)-amp -> fumarate + amp c10h12n5o7p  (cytosol)
   Genes: Adsl

72. IMP dehydrogenase (IMPD), EC 1.1.1.205
   h2o + NAD+ + imp c10h11n4o8p -> H+ + NADH + xanthosine 5'-phosphate  (cytosol)
   Genes: Impdh1 or Impdh2

73. GMP synthase (GMPS2), EC 6.3.5.2
   atp c10h12n5o13p3 + h2o + l-glutamine + xanthosine 5'-phosphate -> amp c10h12n5o7p + 2 H+ + diphosphate + l-glutamate(1-) + gmp c10h12n5o8p  (cytosol)
   Genes: Gmps

74. 5'-nucleotidase (GMP) (NTD9), EC 3.1.3.5
   h2o + gmp c10h12n5o8p -> phosphate + guanosine  (cytosol)
   Genes: Nt5c2 or Nt5c or Nt5c1b or Nt5c1a or Nt5c3a or Nt5e

75. 5'-nucleotidase (XMP) (NTD10), EC 3.1.3.5
   h2o + xanthosine 5'-phosphate -> phosphate + xanthosine  (cytosol)
   Genes: Nt5c2 or Nt5c or Nt5c1b or Nt5c1a or Nt5c3a or Nt5e

76. cytidine kinase (GTP) (CYTDK2), EC 2.7.1.213, 2.7.1.48
   gtp c10h12n5o14p3 + cytidine -> H+ + gdp c10h12n5o11p2 + cmp c9h12n3o8p  (cytosol)
   Genes: Uck1 or Uck2

77. cytidine kinase (ATP), mitochondrial (CYTDK2m), EC 2.7.1.213, 2.7.1.48
   atp c10h12n5o13p3 + cytidine -> H+ + adp c10h12n5o10p2 + cmp c9h12n3o8p  (mitochondrion)

78. cytidylate kinase (CMP),mitochondrial (CYTK1m), EC 2.7.4.14, 2.7.4.25
   atp c10h12n5o13p3 + cmp c9h12n3o8p <-> adp c10h12n5o10p2 + cdp c9h12n3o11p2  (mitochondrion)
   Genes: Cmpk2

79. nucleoside-diphosphate kinase (ATP:CDP), mitochondrial (NDPK3m), EC 2.7.4.6
   atp c10h12n5o13p3 + cdp c9h12n3o11p2 <-> adp c10h12n5o10p2 + ctp c9h12n3o14p3  (mitochondrion)
   Genes: Nme6 or Nme4 or Nme3

80. cytidylate kinase (CMP,dGTP),nuclear (CYTK10n)
   dgtp c10h12n5o13p3 + cmp c9h12n3o8p <-> cdp c9h12n3o11p2 + dgdp c10h12n5o10p2  (nucleus)
   Genes: Cmpk1

81. cytidylate kinase (CMP),nuclear (CYTK1n), EC 2.7.4.14, 2.7.4.25
   atp c10h12n5o13p3 + cmp c9h12n3o8p <-> adp c10h12n5o10p2 + cdp c9h12n3o11p2  (nucleus)
   Genes: Cmpk1 or Ak9 or Ak7 or Ak8

82. cytidylate kinase (CMP),nuclear (CYTK3n)
   gtp c10h12n5o14p3 + cmp c9h12n3o8p <-> cdp c9h12n3o11p2 + gdp c10h12n5o11p2  (nucleus)
   Genes: Cmpk1 or Ak9 or Ak5 or Ak8

83. cytidylate kinase (dCMP,CTP),nuclear (CYTK5n)
   ctp c9h12n3o14p3 + dcmp c9h12n3o7p <-> cdp c9h12n3o11p2 + dcdp c9h12n3o10p2  (nucleus)
   Genes: Cmpk1

84. cytidylate kinase (CMP,CTP),nuclear (CYTK6n)
   ctp c9h12n3o14p3 + cmp c9h12n3o8p <-> 2 cdp c9h12n3o11p2  (nucleus)
   Genes: Cmpk1

85. cytidylate kinase (CMP,UTP),nuclear (CYTK7n)
   Uridine 5'-triphosphate + cmp c9h12n3o8p <-> cdp c9h12n3o11p2 + udp c9h11n2o12p2  (nucleus)
   Genes: Cmpk1

86. cytidylate kinase (CMP,dATP),nuclear (CYTK8n)
   datp c10h12n5o12p3 + cmp c9h12n3o8p <-> cdp c9h12n3o11p2 + dadp c10h12n5o9p2  (nucleus)
   Genes: Cmpk1

87. cytidylate kinase (CMP,dCTP),nuclear (CYTK9n)
   dctp c9h12n3o13p3 + cmp c9h12n3o8p <-> cdp c9h12n3o11p2 + dcdp c9h12n3o10p2  (nucleus)
   Genes: Cmpk1

88. UMP kinase (CTP),nuclear (UMPK2n)
   ctp c9h12n3o14p3 + ump c9h11n2o9p <-> cdp c9h12n3o11p2 + udp c9h11n2o12p2  (nucleus)
   Genes: Cmpk1

89. cytidylate kinase (dCMP,CTP),nuclear (CYTK14n)
   Uridine 5'-triphosphate + dcmp c9h12n3o7p <-> dcdp c9h12n3o10p2 + udp c9h11n2o12p2  (nucleus)
   Genes: Cmpk1

90. cytidylate kinase (dCMP,dGTP),nuclear (CYTK11n)
   dgtp c10h12n5o13p3 + dcmp c9h12n3o7p <-> dgdp c10h12n5o10p2 + dcdp c9h12n3o10p2  (nucleus)
   Genes: Cmpk1

91. cytidylate kinase (dCMP,dCTP),nuclear (CYTK12n)
   dctp c9h12n3o13p3 + dcmp c9h12n3o7p <-> 2 dcdp c9h12n3o10p2  (nucleus)
   Genes: Cmpk1

92. cytidylate kinase (dCMP,dATP),nuclear (CYTK13n)
   datp c10h12n5o12p3 + dcmp c9h12n3o7p <-> dcdp c9h12n3o10p2 + dadp c10h12n5o9p2  (nucleus)
   Genes: Cmpk1

93. UMP kinase (dATP),nuclear (UMPK5n)
   datp c10h12n5o12p3 + ump c9h11n2o9p <-> dadp c10h12n5o9p2 + udp c9h11n2o12p2  (nucleus)
   Genes: Cmpk1

94. UMP kinase (UTP),nuclear (UMPK3n)
   ump c9h11n2o9p + Uridine 5'-triphosphate <-> 2 udp c9h11n2o12p2  (nucleus)
   Genes: Cmpk1

95. UMP kinase (GTP),nuclear (UMPK4n)
   gtp c10h12n5o14p3 + ump c9h11n2o9p <-> udp c9h11n2o12p2 + gdp c10h12n5o11p2  (nucleus)
   Genes: Cmpk1

96. UMP kinase (dCTP),nuclear (UMPK6n)
   dctp c9h12n3o13p3 + ump c9h11n2o9p <-> dcdp c9h12n3o10p2 + udp c9h11n2o12p2  (nucleus)
   Genes: Cmpk1

97. cytidylate kinase (dCMP),nuclear (CYTK2n), EC 2.7.4.13, 2.7.4.14, 2.7.4.25
   atp c10h12n5o13p3 + dcmp c9h12n3o7p <-> adp c10h12n5o10p2 + dcdp c9h12n3o10p2  (nucleus)
   Genes: Cmpk1 or Ak9 or Ak7 or Ak8

98. cytidylate kinase (dCMP,GTP),nuclear (CYTK4n)
   gtp c10h12n5o14p3 + dcmp c9h12n3o7p <-> dcdp c9h12n3o10p2 + gdp c10h12n5o11p2  (nucleus)
   Genes: Cmpk1 or Ak5 or Ak8

99. UMP kinase (dGTP),nuclear (UMPK7n)
   dgtp c10h12n5o13p3 + ump c9h11n2o9p <-> dgdp c10h12n5o10p2 + udp c9h11n2o12p2  (nucleus)
   Genes: Cmpk1

100. UMP kinase, nuclear (UMPKn), EC 2.7.4.14, 2.7.4.22, 2.7.4.4
   atp c10h12n5o13p3 + ump c9h11n2o9p <-> adp c10h12n5o10p2 + udp c9h11n2o12p2  (nucleus)
   Genes: Cmpk1

101. Deoxyadenosine deaminase, extracellular (DADAe), EC 3.5.4.4
   H+ + h2o + deoxyadenosine -> ammonium + deoxyinosine  (extracellular space)
   Genes: Ada

102. deoxycytidine kinase, mitochondrial (DCK1mi)
   atp c10h12n5o13p3 + deoxycytidine -> H+ + adp c10h12n5o10p2 + dcmp c9h12n3o7p  (mitochondrion)
   Genes: Tk2

103. cytidylate kinase (dCMP),mitochondrial (CYTK2m), EC 2.7.4.13, 2.7.4.14, 2.7.4.25
   atp c10h12n5o13p3 + dcmp c9h12n3o7p <-> adp c10h12n5o10p2 + dcdp c9h12n3o10p2  (mitochondrion)
   Genes: Cmpk2

104. nucleoside-diphosphate kinase (ATP:dCDP), mitochondrial (NDPK7m), EC 2.7.4.6
   atp c10h12n5o13p3 + dcdp c9h12n3o10p2 <-> adp c10h12n5o10p2 + dctp c9h12n3o13p3  (mitochondrion)
   Genes: Nme6 or Nme4 or Nme3

105. dCTP diphosphatase, mitochondrial (DCTPDPm), EC 3.6.1.12, 3.6.1.65, 3.6.1.9
   h2o + dctp c9h12n3o13p3 -> H+ + diphosphate + dcmp c9h12n3o7p  (mitochondrion)
   Genes: Dctpp1

106. dCTP diphosphatase, nuclear (DCTPDPn), EC 3.6.1.12, 3.6.1.65, 3.6.1.9
   dctp c9h12n3o13p3 + h2o -> H+ + diphosphate + dcmp c9h12n3o7p  (nucleus)
   Genes: Dctpp1

107. deoxyguanosine kinase (DGNSKm), EC 2.7.1.113, 2.7.1.145, 2.7.1.74
   atp c10h12n5o13p3 + deoxyguanosine -> H+ + adp c10h12n5o10p2 + dgmp c10h12n5o7p  (mitochondrion)
   Genes: Dguok

108. deoxyguanylate kinase (dGMP:dATP) (mitochondrial) (DGK2m)
   datp c10h12n5o12p3 + dgmp c10h12n5o7p <-> dadp c10h12n5o9p2 + dgdp c10h12n5o10p2  (mitochondrion)

109. nucleoside-diphosphate kinase (ATP:dADP), mitochondrial (NDPK8m), EC 2.7.4.6
   atp c10h12n5o13p3 + dadp c10h12n5o9p2 <-> adp c10h12n5o10p2 + datp c10h12n5o12p3  (mitochondrion)
   Genes: Nme6 or Nme4 or Nme3

110. nucleoside-diphosphate kinase (ATP:dGDP), mitochondrial (NDPK5m), EC 2.7.4.6
   atp c10h12n5o13p3 + dgdp c10h12n5o10p2 <-> adp c10h12n5o10p2 + dgtp c10h12n5o13p3  (mitochondrion)
   Genes: Nme6 or Nme4 or Nme3

111. deoxyuridine kinase (ATP:Deoxyuridine) (DURIK1), EC 2.7.1.145, 2.7.1.21
   atp c10h12n5o13p3 + deoxyuridine -> H+ + adp c10h12n5o10p2 + dump c9h11n2o8p  (cytosol)
   Genes: Tk1 or Tk2

112. guanosine kinase (mitochondrial) (GSNKm), EC 2.7.1.73
   atp c10h12n5o13p3 + guanosine -> H+ + adp c10h12n5o10p2 + gmp(3-)  (mitochondrion)

113. guanylate kinase (GMP:ATP), mitochondrial (GK1m), EC 2.7.4.8
   atp c10h12n5o13p3 + gmp(3-) <-> adp c10h12n5o10p2 + gdp c10h12n5o11p2  (mitochondrion)
   Genes: Guk1

114. guanylate cyclase (GUACYC), EC 4.6.1.1, 4.6.1.2
   gtp c10h12n5o14p3 -> diphosphate + 3',5'-cyclic gmp  (cytosol)
   Genes: LOC100750501 or Npr1 or Gucy2d or LOC100755503 or Gucy2c or Npr2 or Npr3 or ((Gucy1a2 or Gucy1a1) and (Gucy1b1 or LOC100752832))

115. 3',5'-cyclic-nucleotide phosphodiesterase (PDE4), EC 3.1.4.17, 3.1.4.35
   h2o + 3',5'-cyclic gmp -> H+ + gmp c10h12n5o8p  (cytosol)
   Genes: Pde1b or Pde2a or Pde10a or Pde5a or LOC100756511 or Pde9a or Pde1a or Pde3a or Pde1c or Pde3b or (((Pde6b and Pde6a) or Pde6c) and Pde6g and Pde6d)

116. Nucleoside-Triphosphate Diphosphatase (HMR_3966)
   h2o + atp c10h12n5o13p3 -> H+ + amp c10h12n5o7p + diphosphate  (mitochondrion)
   Genes: Itpa

117. Exodeoxyribonuclease Iii (HMR_7163)
   h2o + DNA -> 0.2 dgmp c10h12n5o7p + 0.3 dtmp c10h13n2o8p + 0.3 damp c10h12n5o6p + 0.2 dcmp c9h12n3o7p  (cytosol)
   Genes: Rad1 or Rad9a or Trex2 or Trex1

118. 2-deoxynucleoside 5-phosphate N-hydrolase (DNPH1)
   2 h2o + dgmp c10h12n5o7p -> d-ribitol 5-phosphate + guanine  (cytosol)
   Genes: Dnph1

119. 5'-nucleotidase (dGMP) (NTD8), EC 3.1.3.5, 3.1.3.89
   h2o + dgmp c10h12n5o7p -> phosphate + deoxyguanosine  (cytosol)
   Genes: Nt5c2 or Nt5c or Nt5c1b or Nt5c1a or Nt5c3a or Nt5e

120. deoxyguanosine kinase (r0456)
   atp c10h12n5o13p3 + deoxyguanosine -> H+ + adp c10h12n5o10p2 + dgmp c10h12n5o7p  (cytosol)
   Genes: Dguok

121. Inosine diphosphate phosphatase - EC 3.6.1.64 (InoDiPh)
   h2o + didp; 2'-deoxyinosine-5'-diphosphate(3-) <-> H+ + phosphate + dimp c10h12n4o7p  (cytosol)
   Genes: Nudt16 or LOC100769259

122. insosine kinase, mitochondrial (INSKm), EC 2.7.1.73
   atp c10h12n5o13p3 + inosine -> H+ + adp c10h12n5o10p2 + IMP  (mitochondrion)

123. nucleoside-diphosphatase (IDP), extracellular (NDP10ex), EC 3.6.1.5, 3.6.1.6, 3.6.1.64
   h2o + idp c10h11n4o11p2 -> H+ + phosphate + imp c10h11n4o8p  (extracellular space)
   Genes: Cant1 or Entpd1 or Entpd8 or Entpd3

124. nucleoside-diphosphatase (GDP), extracellular (NDP3ex), EC 3.6.1.42, 3.6.1.5, 3.6.1.6
   h2o + gdp c10h12n5o11p2 -> H+ + phosphate + gmp c10h12n5o8p  (extracellular space)
   Genes: Cant1 or Entpd1 or Entpd8 or Entpd3

125. 5'-nucleotidase (GMP), extracellular (NTD9e), EC 3.1.3.5
   h2o + gmp c10h12n5o8p -> phosphate + guanosine  (extracellular space)
   Genes: Nt5e or Nt5c

126. nucleoside-diphosphatase (GDP), Golgi apparatus (NDP3g), EC 3.6.1.42, 3.6.1.5, 3.6.1.6
   gdp c10h12n5o11p2 + h2o -> H+ + gmp c10h12n5o8p + phosphate  (Golgi apparatus)
   Genes: Entpd4

127. nucleoside-diphosphatase (UDP), endoplasmic reticulum (NDP7er), EC 3.1.3.2, 3.6.1.5, 3.6.1.6
   h2o + udp c9h11n2o12p2 -> H+ + phosphate + ump c9h11n2o9p  (endoplasmic reticulum)
   Genes: Entpd4 or Cant1 or Entpd5

128. nucleoside-diphosphatase (UDP), Golgi apparatus (NDP7g), EC 3.1.3.2, 3.6.1.5, 3.6.1.6
   udp c9h11n2o12p2 + h2o -> H+ + phosphate + ump c9h11n2o9p  (Golgi apparatus)
   Genes: Entpd4

129. nucleoside-diphosphatase (UTP), extracellular (NDP8ex), EC 3.1.3.2, 3.6.1.15, 3.6.1.39
   h2o + Uridine 5'-triphosphate -> H+ + phosphate + udp c9h11n2o12p2  (extracellular space)
   Genes: Cant1 or Entpd1 or Entpd8 or Entpd3

130. nucleoside-diphosphatase (UDP), extracellular (NDP7ex), EC 3.1.3.2, 3.6.1.5, 3.6.1.6
   h2o + udp c9h11n2o12p2 -> H+ + phosphate + ump c9h11n2o9p  (extracellular space)
   Genes: Cant1 or Entpd1 or Entpd8 or Entpd3

131. 5'-nucleotidase (UMP), extracellular (NTD2e), EC 3.1.3.5
   h2o + ump c9h11n2o9p -> phosphate + uridine  (extracellular space)
   Genes: Nt5e

132. nucleoside-diphosphate kinase (ATP:GDP) (NDPK1), EC 2.7.4.6
   atp c10h12n5o13p3 + gdp c10h12n5o11p2 <-> adp c10h12n5o10p2 + gtp c10h12n5o14p3  (cytosol)
   Genes: LOC100765627 or Nme7 or Nme3 or Ak9

133. nucleoside-diphosphate kinase (ATP:dIDP) (NDPK10), EC 2.7.4.6
   atp c10h12n5o13p3 + didp; 2'-deoxyinosine-5'-diphosphate(3-) <-> adp c10h12n5o10p2 + ditp(4-)  (cytosol)
   Genes: LOC100765627 or Nme7 or Nme3 or Ak9

134. Nucleoside triphosphate pyrophosphorylase (ditp) (NTPP10), EC 3.6.1.-, 3.6.1.66
   h2o + ditp(4-) -> H+ + diphosphate + dimp c10h12n4o7p  (cytosol)
   Genes: Itpa

135. nucleoside-diphosphate kinase (ATP:dIDP), mitochondrial (NDPK10m), EC 2.7.4.6
   atp c10h12n5o13p3 + didp; 2'-deoxyinosine-5'-diphosphate(3-) <-> adp c10h12n5o10p2 + ditp(4-)  (mitochondrion)
   Genes: Nme6 or Nme4 or Nme3

136. nucleoside-diphosphate kinase (ATP:GDP), mitochondrial (NDPK1m), EC 2.7.4.6
   atp c10h12n5o13p3 + gdp c10h12n5o11p2 <-> adp c10h12n5o10p2 + gtp c10h12n5o14p3  (mitochondrion)
   Genes: Nme6 or Nme4 or Nme3

137. nucleoside-diphosphate kinase (ATP:UDP), mitochondrial (NDPK2m), EC 2.7.4.6
   atp c10h12n5o13p3 + UDP <-> adp c10h12n5o10p2 + Uridine 5'-triphosphate  (mitochondrion)
   Genes: Nme6 or Nme4 or Nme3

138. nucleoside-diphosphate kinase (ATP:dTDP), mitochondrial (NDPK4m), EC 2.7.4.6
   atp c10h12n5o13p3 + dtdp c10h13n2o11p2 <-> adp c10h12n5o10p2 + dttp c10h13n2o14p3  (mitochondrion)
   Genes: Nme6 or Nme4 or Nme3

139. dTTP diphosphatase, mitochondrial (DTTPDPm), EC 3.6.1.19, 3.6.1.9
   h2o + dttp c10h13n2o14p3 -> H+ + diphosphate + dtmp c10h13n2o8p  (mitochondrion)
   Genes: Dctpp1

140. nucleoside-diphosphate kinase (ATP:dTDP), nuclear (NDPK4n), EC 2.7.4.6
   atp c10h12n5o13p3 + dtdp c10h13n2o11p2 <-> dttp c10h13n2o14p3 + adp c10h12n5o10p2  (nucleus)
   Genes: LOC100765914 or Ak9

141. dTTP diphosphatase, nuclear (DTTPDPn), EC 3.6.1.19, 3.6.1.9
   dttp c10h13n2o14p3 + h2o -> H+ + diphosphate + DTMP  (nucleus)
   Genes: Dctpp1

142. nucleoside-diphosphate kinase (ATP:dUDP), nuclear (NDPK6n), EC 2.7.4.6
   atp c10h12n5o13p3 + dudp c9h11n2o11p2 <-> adp c10h12n5o10p2 + dutp c9h11n2o14p3  (nucleus)
   Genes: LOC100765914 or Ak9

143. dUTP diphosphatase, nuclear (DUTPDPn), EC 3.6.1.-, 3.6.1.23, 3.6.1.9
   h2o + dutp c9h11n2o14p3 -> H+ + diphosphate + dump c9h11n2o8p  (nucleus)
   Genes: Dut

144. nucleoside-diphosphate kinase (ATP:IDP), mitochondrial (NDPK9m), EC 2.7.4.6
   atp c10h12n5o13p3 + idp(3-) <-> adp c10h12n5o10p2 + itp(3-)  (mitochondrion)
   Genes: Nme6 or Nme4 or Nme3

145. 5'-nucleotidase (UMP), mitochondrial (NTD2m), EC 3.1.3.5
   h2o + ump(2-) -> phosphate + uridine  (mitochondrion)
   Genes: Nt5m

146. 5'-nucleotidase (CMP), extracellular (NTD4e), EC 3.1.3.5, 3.1.3.91
   h2o + cmp c9h12n3o8p -> cytidine + phosphate  (extracellular space)
   Genes: Nt5e or Nt5c

147. 5'-nucleotidase (AMP) (NTD7), EC 3.1.3.5
   amp c10h12n5o7p + h2o -> phosphate + adenosine  (cytosol)
   Genes: Nt5c2 or Nt5c1b or Nt5c or Nt5c1a or Nt5c3a

148. adenosine kinase (ADNK1), EC 2.7.1.20, 2.7.1.74
   atp c10h12n5o13p3 + adenosine -> amp c10h12n5o7p + H+ + adp c10h12n5o10p2  (cytosol)
   Genes: Adk

149. 5'-nucleotidase (AMP), extracellular (NTD7e), EC 3.1.3.5
   h2o + amp c10h12n5o7p -> adenosine + phosphate  (extracellular space)
   Genes: Nt5e or Nt5c

150. nucleoside-triphosphatase (GTP) (NTP3e), EC 3.6.1.15, 3.6.1.5, 3.6.5.1
   h2o + gtp c10h12n5o14p3 -> H+ + phosphate + gdp c10h12n5o11p2  (extracellular space)
   Genes: Cant1 or Entpd1 or Entpd8 or Entpd3 or Ntpcr

151. hypoxanthine dehydrogenase (r0394)
   h2o + NAD+ + hypoxanthine -> H+ + NADH + xanthine  (cytosol)
   Genes: Xdh

152. sulfate adenylyltransferase (SADT), EC 2.7.7.4
   atp c10h12n5o13p3 + H+ + sulfate -> diphosphate + adenosine 5'-phosphosulfate  (cytosol)
   Genes: Papss2 or LOC100762413

153. adenylyl-sulfate kinase (ADSK), EC 2.7.1.25
   atp c10h12n5o13p3 + adenosine 5'-phosphosulfate -> H+ + adp c10h12n5o10p2 + 3'-phosphoadenosine 5'-phosphosulfate; (2r,3s,4r,5r)-5-(6-amino-9h-purin-9-yl)-4-hydroxy-2-({[(sulfonatooxy)phosphinato]oxy}methyl)oxolan-3-yl phosphate  (cytosol)
   Genes: Papss2 or LOC100762413

154. sulfate adenylyltransferase, nuclear (SADTn), EC 2.7.7.4
   H+ + atp c10h12n5o13p3 + sulfate -> diphosphate + 5'-adenylyl sulfate(2-)  (nucleus)
   Genes: LOC100762413 or Papss2

155. adenylyl-sulfate kinase, nuclear (ADSKn), EC 2.7.1.25
   atp c10h12n5o13p3 + 5'-adenylyl sulfate(2-) -> H+ + adp c10h12n5o10p2 + 3'-phosphoadenosine 5'-phosphosulfate; (2r,3s,4r,5r)-5-(6-amino-9h-purin-9-yl)-4-hydroxy-2-({[(sulfonatooxy)phosphinato]oxy}methyl)oxolan-3-yl phosphate  (nucleus)
   Genes: LOC100762413 or Papss2

156. thymidine kinase (ATP:thymidine) (TMDK1m), EC 2.7.1.145, 2.7.1.21
   atp c10h12n5o13p3 + thymidine c10h14n2o5 -> H+ + adp c10h12n5o10p2 + dtmp c10h13n2o8p  (mitochondrion)
   Genes: Tk2

157. UDP-D-glucuronate decarboxylase, Golgi apparatus (UDPGLDCg), EC 4.1.1.35
   H+ + udp-d-glucuronate -> udp-d-xylose + co2  (Golgi apparatus)
   Genes: Uxs1

158. UMP Kinase, mitochondrial (UMPKm), EC 2.7.4.14, 2.7.4.22, 2.7.4.4
   atp c10h12n5o13p3 + ump(2-) <-> adp c10h12n5o10p2 + UDP  (mitochondrion)
   Genes: Cmpk2

159. dUTP diphosphatase (DUTPDPm), EC 3.6.1.-, 3.6.1.23, 3.6.1.9
   h2o + dutp c9h11n2o14p3 -> H+ + diphosphate + dump c9h11n2o8p  (mitochondrion)
   Genes: Dut or Itpa

160. uridylate kinase (dUMP), mitochondrial (URIDK2m), EC 2.7.4.13, 2.7.4.4, 2.7.4.9
   atp c10h12n5o13p3 + dump c9h11n2o8p <-> adp c10h12n5o10p2 + dudp c9h11n2o11p2  (mitochondrion)
   Genes: Cmpk2 or Dtymk

161. nucleoside-diphosphate kinase (ATP:dUDP), mitochondrial (NDPK6m), EC 2.7.4.6
   atp c10h12n5o13p3 + dudp c9h11n2o11p2 <-> adp c10h12n5o10p2 + dutp c9h11n2o14p3  (mitochondrion)
   Genes: Nme6 or Nme4 or Nme3

162. nucleoside-diphosphate kinase (ATP:IDP) (NDPK9), EC 2.7.4.6
   atp c10h12n5o13p3 + idp c10h11n4o11p2 <-> adp c10h12n5o10p2 + itp c10h11n4o14p3  (cytosol)
   Genes: LOC100765627 or Nme7 or Nme3 or Ak9

163. uridine kinase (ITP:Uridine) (URIK3), EC 2.7.1.48
   itp c10h11n4o14p3 + uridine -> H+ + idp c10h11n4o11p2 + ump c9h11n2o9p  (cytosol)
   Genes: Uck1 or Uck2